Valine, leucine and isoleucine degradation in Anaerostipes sp. 494a
Subsystem of 1261636.0 (lanl/friendlyNets), a genome-scale metabolic model of Anaerostipes sp. 494a. It holds 4 reactions and 2 genes.
The model file names no subsystems; reactions are grouped by the subsystem or pathway that their identifiers have in BiGG, VMH, KEGG or MetaCyc, so a group may be only a fragment of its pathway.

1. L-Isoleucine:2-oxoglutarate aminotransferase, EC 2.6.1.42
   L-Isoleucine + 2-Oxoglutarate <=> 3MOP + L-Glutamate  (cytosol)
   Genes: WP_075759156.1

2. L-Valine:2-oxoglutarate aminotransferase, EC 2.6.1.42, 2.6.1.6
   L-Valine + 2-Oxoglutarate <=> L-Glutamate + 3-Methyl-2-oxobutanoate  (cytosol)
   Genes: WP_075759156.1

3. L-Leucine:2-oxoglutarate aminotransferase, EC 2.6.1.42, 2.6.1.6, 2.6.1.67
   2-Oxoglutarate + L-Leucine <=> 4MOP + L-Glutamate  (cytosol)
   Genes: WP_075759156.1

4. acetyl-CoA:propanoyl-CoA 2-C-acetyltransferase, EC 2.3.1.16, 2.3.1.9
   Acetyl-CoA + Propionyl-CoA <=> 2-Methylacetoacetyl-CoA + CoA  (cytosol)
   Genes: WP_075758930.1

Genes: WP_075759156.1, WP_075758930.1